Starch and sucrose metabolism in Xanthomonas axonopodis pv. citri (strain 306)
Subsystem of Path2Models BMID000000141738, a genome-scale metabolic model of Xanthomonas axonopodis pv. citri (strain 306). It holds 32 reactions and 59 genes.
The model assigns no subsystems; reactions are grouped by the KEGG pathway of their KEGG reaction, so a group may be only a fragment of its pathway. Arrows are two-way because the pipeline did not curate directions.

1. alpha-D-Glucose 6-phosphate ketol-isomerase, EC 5.3.1.9
   beta-D-fructofuranose 6-phosphate(2-) <-> alpha-D-glucose 6-phosphate(2-)  (intracellular)
   Genes: XAC1788 or MetaCyc_GH55_1788_MONOMER

2. alpha-D-Glucose 1-phosphate 1,6-phosphomutase, EC 5.4.2.10, 5.4.2.2, 5.4.2.5, 5.4.2.6, 5.4.2.8
   alpha-D-glucose 6-phosphate(2-) <-> alpha-D-glucose 1-phosphate(2-)  (intracellular)
   Genes: XAC3579 or XAC3912 or MetaCyc_GH55_3579_MONOMER

3. UTP:alpha-D-glucose-1-phosphate uridylyltransferase, EC 2.7.7.9
   H(+) + diphosphate(3-) + UDP-D-glucose(2-) <-> H(+) + UTP (3-) + alpha-D-glucose 1-phosphate(2-)  (intracellular)
   Genes: XAC2292 or MetaCyc_GH55_2292_MONOMER

4. UDP-glucose glucophosphohydrolase, EC 3.6.1.45, 3.6.1.8, 3.6.1.9
   H2O + UDP-D-glucose(2-) <-> 2 H(+) + UMP(2-) + alpha-D-glucose 1-phosphate(2-)  (intracellular)
   Genes: XAC3065

5. ATP:alpha-D-glucose-1-phosphate adenylyltransferase, EC 2.7.7.27
   H(+) + ATP + alpha-D-glucose 1-phosphate(2-) <-> diphosphate(3-) + ADP-D-glucose  (intracellular)
   Genes: MetaCyc_GH55_3584_MONOMER

6. ADP-glucose:1,4-alpha-D-glucan 4-alpha-D-glucosyltransferase, EC 2.4.1.21
   linear maltodextrin + ADP <-> ADP-D-glucose + linear maltodextrin  (intracellular)
   Genes: XAC0425

7. 1,4-alpha-D-Glucan:1,4-alpha-D-glucan 6-alpha-D-(1,4-alpha-D-glucano)-transferase, EC 2.4.1.18
   linear maltodextrin <-> starch  (intracellular)
   Genes: XAC0156 or XAC0426

8. 1,4-alpha-D-Glucan glucanohydrolase, EC 3.2.1.1
   starch <-> starch + H2O  (intracellular)
   Genes: XAC0155 or XAC0798

9. R09995
   alpha,alpha-trehalose <-> starch  (intracellular)
   Genes: XAC0427 or XAC0429 or XAC0431 or XAC3254

10. 1,4-alpha-D-Glucan:1,4-alpha-D-glucan 4-alpha-D-glycosyltransferase, EC 2.4.1.25
   maltose <-> D-glucopyranose + linear maltodextrin  (intracellular)
   Genes: XAC0428 or XAC2599 or XAC2602 or XAC3313

11. Sucrose:1,4-alpha-D-glucan 4-alpha-D-glucosyltransferase, EC 2.4.1.4
   sucrose + linear maltodextrin <-> beta-D-fructofuranose + linear maltodextrin  (intracellular)
   Genes: XAC3490

12. alpha-maltose 1-phosphate:(1->4)-alpha-D-glucan 4-alpha-D-maltosyltransferase, EC 2.4.99.16
   linear maltodextrin + phosphate <-> alpha-maltose 1-phosphate + linear maltodextrin  (intracellular)
   Genes: XAC0154

13. ATP:D-fructose 6-phosphotransferase, EC 2.7.1.1, 2.7.1.4
   H(+) + ADP + beta-D-fructofuranose 6-phosphate(2-) <-> beta-D-fructofuranose + ATP  (intracellular)
   Genes: XAC1557

14. sucrose alpha-glucohydrolase, EC 3.2.1.20, 3.2.1.21, 3.2.1.22, 3.2.1.26, 3.2.1.48
   sucrose + H2O <-> beta-D-fructofuranose + alpha-D-glucose  (intracellular)
   Genes: XAC2599 or XAC2602 or XAC3313 or MetaCyc_GH55_4453_MONOMER

15. ATP:alpha-D-glucose 6-phosphotransferase, EC 2.7.1.1, 2.7.1.2
   H(+) + alpha-D-glucose 6-phosphate(2-) + ADP <-> ATP + alpha-D-glucose  (intracellular)
   Genes: XAC2070 or XAC3070 or XAC3120

16. D-Glucoside glucohydrolase, EC 3.2.1.21
   H2O + D-glucoside <-> a primary alcohol + alpha-D-glucose  (intracellular)
   Genes: XAC1448 or XAC1793 or XAC3076 or XAC3869 or XAC4231

17. maltose glucohydrolase, EC 3.2.1.20
   maltose + H2O <-> 2 alpha-D-glucose  (intracellular)
   Genes: XAC2599 or XAC2602 or XAC3313 or XAC0428

18. alpha-D-Glucose 6-phosphate phosphohydrolase, EC 3.1.3.9
   H2O + alpha-D-glucose 6-phosphate(2-) <-> phosphate + alpha-D-glucose  (intracellular)
   Genes: XAC2070 or XAC3070 or XAC3120

19. alpha,alpha-trehalose glucohydrolase, EC 3.2.1.28
   alpha,alpha-trehalose + H2O <-> 2 D-glucopyranose  (intracellular)
   Genes: XAC0604

20. ADP-glucose: D-glucose 1-alpha-D-glucosyltransferase, EC 2.4.1.245
   H(+) + alpha,alpha-trehalose + ADP <-> D-glucopyranose + ADP-D-glucose  (intracellular)
   Genes: MetaCyc_GH55_155_MONOMER

21. UDPglucose:D-glucose-6-phosphate 1-alpha-D-glucosyltransferase, EC 2.4.1.15
   H(+) + UDP + alpha,alpha-trehalose 6-phosphate(2-) <-> alpha-D-glucose 6-phosphate(2-) + UDP-D-glucose(2-)  (intracellular)
   Genes: XAC3211 or MetaCyc_GH55_3211_MONOMER

22. UDP-glucose:NAD+ 6-oxidoreductase, EC 1.1.1.22
   H2O + UDP-D-glucose(2-) + 2 NAD(+) <-> 3 H(+) + 2 NADH(2-) + UDP-alpha-D-glucuronate(3-)  (intracellular)
   Genes: XAC1551 or XAC3581 or MetaCyc_GH55_1551_MONOMER or MetaCyc_GH55_3581_MONOMER

23. UDP-glucuronate 4-epimerase, EC 5.1.3.6
   UDP-alpha-D-galacturonate <-> UDP-alpha-D-glucuronate(3-)  (intracellular)
   Genes: XAC3908

24. UDP-glucose:glycogen 4-alpha-D-glucosyltransferase, EC 2.4.1.12
   UDP + Cellulose <-> UDP-D-glucose(2-) + Cellulose  (intracellular)
   Genes: XAC3518

25. 1,4-beta-D-Glucan glucohydrolase, EC 3.2.1.21
   H2O + Cellulose <-> beta-D-glucose + Cellulose  (intracellular)
   Genes: XAC1448 or XAC1793 or XAC3076 or XAC3869 or XAC4231

26. cellobiose glucohydrolase, EC 3.2.1.21
   H2O + cellobiose <-> 2 beta-D-glucose  (intracellular)
   Genes: XAC1448 or XAC1793 or XAC3076 or XAC3869 or XAC4231

27. 1,4-(1,3;1,4)-beta-D-Glucan 4-glucanohydrolase, EC 3.2.1.4, 3.2.1.91
   H2O + Cellulose <-> cellobiose + Cellulose  (intracellular)
   Genes: XAC0028 or XAC0029 or XAC0030 or XAC0346 or XAC0612 or XAC2522 or XAC3516

28. Trehalose-6-phosphate phosphohydrolase, EC 3.1.3.12
   H2O + alpha,alpha-trehalose 6-phosphate(2-) <-> alpha,alpha-trehalose + phosphate  (intracellular)
   Genes: XAC3209 or MetaCyc_GH55_3209_MONOMER

29. Maltose alpha-D-glucosylmutase, EC 5.4.99.16, 5.4.99.6
   alpha,alpha-trehalose <-> maltose  (intracellular)
   Genes: XAC0155

30. beta-D-Glucose 1-phosphate 1,6-phosphomutase, EC 5.4.2.6
   beta-D-glucose 1-phosphate(2-) <-> beta-D-glucose 6-phosphate(2-)  (intracellular)

31. Poly(1,4-alpha-D-galacturonate) galacturonohydrolase, EC 3.2.1.15, 3.2.1.67
   H2O + Pectate <-> alpha-D-galacturonate + Pectate  (intracellular)
   Genes: XAC0661 or XAC2374

32. D-xylose xylohydrolase, EC 3.2.1.37
   H2O + 1,4-beta-D-Xylan <-> D-xylose + 1,4-beta-D-Xylan  (intracellular)
   Genes: XAC1275 or XAC4058 or XAC4183 or XAC4230